Path2Models BMID000000141394: Ascorbate and aldarate metabolism
Organism: Yersinia pestis CO92
5 reactions and 7 genes.
The model assigns no subsystems; reactions are grouped by the KEGG pathway of their KEGG reaction, so a group may be only a fragment of its pathway. Arrows are two-way because the pipeline did not curate directions.

1. ATP:3-dehydro-L-gulonate 6-phosphotransferase (MNXR165_i), EC 2.7.1.53
   H(+) + 3-dehydro-L-gulonate 6-phosphate + ADP <-> ATP + 3-dehydro-L-gulonate  (intracellular)
   Genes: YPO_RS17630

2. L-ribulose-5-phosphate 4-epimerase (MNXR4588_i), EC 5.1.3.4
   D-xylulose 5-phosphate(2-) <-> L-ribulose 5-phosphate(2-)  (intracellular)
   Genes: araD or YPO_RS17590

3. L-ribulose-5-phosphate 3-epimerase (MNXR5347_i), EC 5.-.-.-, 5.1.3.1, 5.1.3.22
   L-xylulose 5-phosphate(2-) <-> L-ribulose 5-phosphate(2-)  (intracellular)
   Genes: YPO_RS17625

4. UDP-glucose:NAD+ 6-oxidoreductase (MNXR24865_i), EC 1.1.1.22
   H2O + UDP-D-glucose(2-) + 2 NAD(+) <-> 3 H(+) + 2 NADH(2-) + UDP-alpha-D-glucuronate(3-)  (intracellular)
   Genes: YPO_RS11870

5. R07671 (MNXR60472_i), EC 2.7.1.69
   ascorbate + Protein N(pi)-phospho-L-histidine <-> Protein histidine + L-ascorbate-6-phosphate  (intracellular)
   Genes: YPO_RS13810 or ulaA